Cardiolipin Biosynthesis CL(18:0/18:1(11Z)/18:3(6Z,9Z,12Z)/18:3(6Z,9Z,12Z)) (SMP0084540, PW085558)

Organism: Caenorhabditis elegans
Category: Metabolic

Description
Cardiolipin (CL) is an important component of the inner mitochondrial membrane where it constitutes about 20% of the total lipid composition. It is essential for the optimal function of numerous enzymes that are involved in mitochondrial energy metabolism (Wikipedia). Cardiolipin biosynthesis occurs mainly in the mitochondria, but there also exists an alternative synthesis route for CDP-diacylglycerol that takes place in the endoplasmic reticulum. This second route may supplement this pathway. All membrane-localized enzymes are coloured dark green in the image. First, dihydroxyacetone phosphate (or glycerone phosphate) from glycolysis is used by the cytosolic enzyme glycerol-3-phosphate dehydrogenase [NAD(+)] to synthesize sn-glycerol 3-phosphate. Second, the mitochondrial outer membrane enzyme glycerol-3-phosphate acyltransferase esterifies an acyl-group to the sn-1 position of sn-glycerol 3-phosphate to form 1-acyl-sn-glycerol 3-phosphate (lysophosphatidic acid or LPA). Third, the enzyme 1-acyl-sn-glycerol-3-phosphate acyltransferase converts LPA into phosphatidic acid (PA or 1,2-diacyl-sn-glycerol 3-phosphate) by esterifying an acyl-group to the sn-2 position of the glycerol backbone. PA is then transferred to the inner mitochondrial membrane to continue cardiolipin synthesis. Fourth, magnesium-dependent phosphatidate cytidylyltransferase catalyzes the conversion of PA into CDP-diacylglycerol. Fifth, CDP-diacylglycerol--glycerol-3-phosphate 3-phosphatidyltransferase synthesizes phosphatidylglycerophosphate (PGP). Sixth, phosphatidylglycerophosphatase and protein-tyrosine phosphatase dephosphorylates PGP to form phosphatidylglycerol (PG). Last, cardiolipin synthase catalyzes the synthesis of cardiolipin by transferring a phosphatidyl group from a second CDP-diacylglycerol to PG.

Reactions and transport
1. NADH + Dihydroxyacetone phosphate + Hydrogen Ion => NAD + Glycerol 3-phosphate; enzyme: Glycerol-3-phosphate dehydrogenase [NAD(+)], cytoplasmic (gpdh-2)
2. Stearoyl-CoA + Glycerol 3-phosphate => Coenzyme A + LPA(18:0/0:0); enzyme: Probable glycerol-3-phosphate acyltransferase, mitochondrial (acl-6)
3. LPA(18:0/0:0) + cis-Vaccenoyl-CoA => Coenzyme A + PA(18:0/18:1(11Z)); enzyme: Putative 1-acyl-sn-glycerol-3-phosphate acyltransferase acl-1 (acl-1)
4. Transport: PA(18:0/18:1(11Z)) [Mitochondrial Outer Membrane] => PA(18:0/18:1(11Z)) [Mitochondrial Inner Membrane]
5. Cytidine triphosphate + PA(18:0/18:1(11Z)) => CDP-DG(18:0/18:1(11Z)) + Pyrophosphate; enzyme: Phosphatidate cytidylyltransferase (cdgs-1); EC 2.7.7.41
6. CDP-DG(18:0/18:1(11Z)) + Glycerol 3-phosphate => Cytidine monophosphate + PGP(18:0/18:1(11Z)); enzyme: CDP-diacylglycerol--glycerol-3-phosphate 3-phosphatidyltransferase (pgs-1); EC 2.7.8.5
7. Water + PGP(18:0/18:1(11Z)) => PG(18:0/18:1(11Z)) + Phosphate; enzyme: Uncharacterized protein (F13D11.3)
8. CDP-DG(18:3(6Z,9Z,12Z)/18:3(6Z,9Z,12Z)) + PG(18:0/18:1(11Z)) => CL(18:0/18:1(11Z)/18:3(6Z,9Z,12Z)/18:3(6Z,9Z,12Z)) + Cytidine monophosphate; enzyme: Probable cardiolipin synthase (CMP-forming) (crls-1)

Linked pathways
Glycolysis via Dihydroxyacetone phosphate

Proteins
Probable glycerol-3-phosphate dehydrogenase 2 (gpdh-2, P34517); Probable cardiolipin synthase (CMP-forming) (crls-1, O01916); Uncharacterized protein (F13D11.3, Q19388); CDP-diacylglycerol--glycerol-3-phosphate 3-phosphatidyltransferase (pgs-1, Q9BL79); Phosphatidate cytidylyltransferase (cdgs-1, P53439); Putative 1-acyl-sn-glycerol-3-phosphate acyltransferase acl-1 (acl-1, Q93841); Probable glycerol-3-phosphate acyltransferase, mitochondrial (acl-6, Q22949)

Metabolites
CDP-DG(18:0/18:1(11Z)); CDP-DG(18:3(6Z,9Z,12Z)/18:3(6Z,9Z,12Z)); CL(18:0/18:1(11Z)/18:3(6Z,9Z,12Z)/18:3(6Z,9Z,12Z)); Coenzyme A; Cytidine monophosphate; Cytidine triphosphate; Dihydroxyacetone phosphate; Glycerol 3-phosphate; Hydrogen Ion; LPA(18:0/0:0); NAD; NADH; PA(18:0/18:1(11Z)); PG(18:0/18:1(11Z)); PGP(18:0/18:1(11Z)); Phosphate; Pyrophosphate; Stearoyl-CoA; Water; cis-Vaccenoyl-CoA